One subsystem of Path2Models BMID000000141485, a genome-scale metabolic model of Rickettsia typhi str. B9991CWPP: 5 reactions and 4 genes.
The model assigns no subsystems; reactions are grouped by the KEGG pathway of their KEGG reaction, so a group may be only a fragment of its pathway. Arrows are two-way because the pipeline did not curate directions.

1. (S)-3-Hydroxybutanoyl-CoA:NAD+ oxidoreductase, EC 1.1.1.157, 1.1.1.211, 1.1.1.35
   H(+) + NADH(2-) + acetoacetyl-CoA(4-) <=> (S)-3-hydroxybutanoyl-CoA(4-) + NAD(+)  (intracellular)
   Genes: RTB9991CWPP_02640
   KEGG R01975

2. (S)-3-Hydroxybutanoyl-CoA hydro-lyase, EC 4.2.1.-, 4.2.1.116, 4.2.1.17, 4.2.1.55
   H2O + crotonoyl-CoA(4-) <=> (S)-3-hydroxybutanoyl-CoA(4-)  (intracellular)
   Genes: RTB9991CWPP_02640
   KEGG R03026

3. Acetyl-CoA:acetyl-CoA C-acetyltransferase, EC 2.3.1.16, 2.3.1.9
   CoA + acetoacetyl-CoA(4-) <=> 2 acetyl-CoA(4-)  (intracellular)
   Genes: RTB9991CWPP_03470
   KEGG R00238

4. 2-Oxoadipate:lipoamde 2-oxidoreductase(decarboxylating and acceptor-succinylating), EC 1.2.4.2
   2 H(+) + 2-oxoadipate(2-) + Enzyme N6-(lipoyl)lysine <=> CO(2) + [Dihydrolipoyllysine-residue succinyltransferase] S-glutaryldihydrolipoyllysine  (intracellular)
   Genes: RTB9991CWPP_00835
   KEGG R01940

5. Glutaryl-CoA:dihydrolipoamide S-succinyltransferase, EC 2.3.1.61
   dihydrolipoylprotein + glutaryl-CoA(5-) <=> CoA + [Dihydrolipoyllysine-residue succinyltransferase] S-glutaryldihydrolipoyllysine  (intracellular)
   Genes: RTB9991CWPP_00830
   KEGG R02571

Genes: RTB9991CWPP_02640, RTB9991CWPP_03470, RTB9991CWPP_00835, RTB9991CWPP_00830

Subsystem: Lysine degradation